One subsystem of KBase model GCF_001027025.1, a genome-scale metabolic model of Kosmotoga pacifica: 6 reactions.
The model file names no subsystems; reactions are grouped by the subsystem or pathway that their identifiers have in BiGG, VMH, KEGG or MetaCyc, so a group may be only a fragment of its pathway.

reaction | equation | compartment | EC | gene rule | PMID
Chorismate pyruvatemutase | Chorismate => Prephenate | cytosol | 5.4.99.5 | - | -
prephenate hydro-lyase (decarboxylating; phenylpyruvate-forming) | H+ + Prephenate => H2O + CO2 + Phenylpyruvate | cytosol | 4.2.1.51, 4.2.1.91 | - | -
Phosphoenolpyruvate:D-erythrose-4-phosphate C-(1-carboxyvinyl)transferase (phosphate hydrolysing, 2-carboxy-2-oxoethyl-forming) | H2O + Phosphoenolpyruvate + D-Erythrose4-phosphate => Phosphate + DAHP | cytosol | 2.5.1.54, 4.1.2.15 | - | -
2-Dehydro-3-deoxy-D-arabino-heptonate 7-phosphate phosphate-lyase (cyclyzing) | DAHP => Phosphate + 5-Dehydroquinate | cytosol | 4.2.3.4 | - | -
3-Dehydroquinate hydro-lyase | 5-Dehydroquinate => H2O + 3-Dehydroshikimate | cytosol | 4.2.1.10 | - | -
3-Dehydroshikimate hydro-lyase | 3-Dehydroshikimate => H2O + Protocatechuate | cytosol | 4.2.1.118 | - | -

Subsystem: Phenylalanine, tyrosine and tryptophan biosynthesis